Pathway: Other glycan degradation - Micromonospora sp. L5
KEGG pathway mil00511
Organism: Micromonospora sp. L5 (Prokaryotes > Bacteria > Actinomycetota > Micromonospora)
The steps and any description are KEGG's general ones. This genome's genes are matched to them by orthology.
Class: Metabolism > Glycan biosynthesis and metabolism

## Genes
* ML5_5728: hypothetical protein [K01186; EC 3.2.1.18]
* ML5_3486: Beta-N-acetylhexosaminidase [K12373; EC 3.2.1.52]
* ML5_1538: Beta-mannosidase [K01192; EC 3.2.1.25]
* ML5_5253: hypothetical protein [K15923; EC 3.2.1.51]
* ML5_5705: cellulose-binding family II [K15923; EC 3.2.1.51]
